Cardiolipin Biosynthesis CL(18:1(9Z)/18:1(9Z)/20:1(11Z)/20:1(11Z)) (SMP0081562, PW082578)

Organism: Arabidopsis thaliana
Category: Metabolic

Summary:
Cardiolipin (CL) is an important component of the inner mitochondrial membrane, and it is essential for the optimal function of numerous enzymes that are involved in mitochondrial energy metabolism (Wikipedia). Cardiolipin biosynthesis occurs mainly in the mitochondria. All membrane-localized enzymes are coloured dark green in the image. First, dihydroxyacetone phosphate (or glycerone phosphate) from glycolysis is used by the chloroplastic enzyme glycerol-3-phosphate dehydrogenase [NAD(+)] to synthesize sn-glycerol 3-phosphate. Second, the mitochondrial enzyme glycerol-3-phosphate acyltransferase esterifies an acyl-group to the sn-1 position of sn-glycerol 3-phosphate to form 1-acyl-sn-glycerol 3-phosphate (lysophosphatidic acid or LPA). Third, the enzyme 1-acyl-sn-glycerol-3-phosphate acyltransferase converts LPA into phosphatidic acid (PA or 1,2-diacyl-sn-glycerol 3-phosphate) by esterifying an acyl-group to the sn-2 position of the glycerol backbone. PA is then transferred to the inner mitochondrial membrane to continue cardiolipin synthesis. Fourth, magnesium-dependent phosphatidate cytidylyltransferase catalyzes the conversion of PA into CDP-diacylglycerol. Fifth, CDP-diacylglycerol--glycerol-3-phosphate 3-phosphatidyltransferase synthesizes phosphatidylglycerophosphate (PGP). Sixth, phosphatidylglycerophosphatase and protein-tyrosine phosphatase dephosphorylates PGP to form phosphatidylglycerol (PG). Last, cardiolipin synthase catalyzes the synthesis of cardiolipin by transferring a phosphatidyl group from a second CDP-diacylglycerol to PG. It requires a divalent metal cation cofactor.

Reactions and transport:
1. NADH + Dihydroxyacetone phosphate + Hydrogen Ion => NAD + Glycerol 3-phosphate; enzyme: Glycerol-3-phosphate dehydrogenase [NAD(+)], chloroplastic (DHAPRD)
2. Oleoyl-CoA + Glycerol 3-phosphate => Coenzyme A + LPA(18:1(9Z)/0:0); enzyme: glycerol-3-phosphate acyltransferase 1 (GPAT1)
3. LPA(18:1(9Z)/0:0) + Oleoyl-CoA => Coenzyme A + PA(18:1(9Z)/18:1(9Z)); enzyme: 1-acyl-sn-glycerol-3-phosphate acyltransferase 3 (LPAT3)
4. Transport: PA(18:1(9Z)/18:1(9Z)) [Mitochondrial Outer Membrane] => PA(18:1(9Z)/18:1(9Z)) [Mitochondrial Inner Membrane]
5. Cytidine triphosphate + PA(18:1(9Z)/18:1(9Z)) => CDP-DG(18:1(9Z)/18:1(9Z)) + Pyrophosphate; enzyme: Phosphatidate cytidylyltransferase 1 (CDS1); EC 2.7.7.41
6. CDP-DG(18:1(9Z)/18:1(9Z)) + Glycerol 3-phosphate => Cytidine monophosphate + PGP(18:1(9Z)/18:1(9Z)); enzyme: CDP-diacylglycerol--glycerol-3-phosphate 3-phosphatidyltransferase 1, chloroplastic (PGP1); EC 2.7.8.5
7. Water + PGP(18:1(9Z)/18:1(9Z)) => PG(18:1(9Z)/18:1(9Z)) + Phosphate; enzyme: Putative dual specificity protein phosphatase DSP8 (AT2G35680)
8. PG(18:1(9Z)/18:1(9Z)) + CDP-DG(20:1(11Z)/20:1(11Z)) => Cytidine monophosphate + CL(18:1(9Z)/18:1(9Z)/20:1(11Z)/20:1(11Z)); enzyme: Cardiolipin synthase (CMP-forming), mitochondrial (CLS)

Linked pathways:
Glycolysis via Dihydroxyacetone phosphate

Proteins:
Cardiolipin synthase (CMP-forming), mitochondrial (CLS, Q93YW7); Phosphatidate cytidylyltransferase 1 (CDS1, O04928); 1-acyl-sn-glycerol-3-phosphate acyltransferase 3 (LPAT3, Q9SYC8); Putative dual specificity protein phosphatase DSP8 (AT2G35680, Q9ZQP1); glycerol-3-phosphate acyltransferase 1 (GPAT1, Q9SHJ5); CDP-diacylglycerol--glycerol-3-phosphate 3-phosphatidyltransferase 1, chloroplastic (PGP1, O80952); Glycerol-3-phosphate dehydrogenase [NAD(+)] 1, chloroplastic (DHAPRD, Q9SCX9)

Metabolites:
CDP-DG(18:1(9Z)/18:1(9Z)); CDP-DG(20:1(11Z)/20:1(11Z)); CL(18:1(9Z)/18:1(9Z)/20:1(11Z)/20:1(11Z)); Coenzyme A; Cytidine monophosphate; Cytidine triphosphate; Dihydroxyacetone phosphate; Glycerol 3-phosphate; Hydrogen Ion; LPA(18:1(9Z)/0:0); NAD; NADH; Oleoyl-CoA; PA(18:1(9Z)/18:1(9Z)); PG(18:1(9Z)/18:1(9Z)); PGP(18:1(9Z)/18:1(9Z)); Phosphate; Pyrophosphate; Water